AGORA2 Klebsiella pneumoniae subsp pneumoniae KPNIH4: CoA synthesis
Organism: Klebsiella pneumoniae subsp pneumoniae KPNIH4
13 reactions and 12 genes.
Reactions are grouped by the subsystem they have in other AGORA2 strains.

1. ATP:Pantothenate 4-Phosphotransferase (r0578), EC 2.7.1.33
   ATP + pantetheine <-> ADP + proton + Pantetheine 4-phosphate  (cytoplasm)
   Genes: 1087443.3.5480_7.peg
   MetaNetX MNXR5843

2. Phosphopantetheine Adenylyltransferase (Ec 2.7.7.3) (PTPAT)
   ATP + proton + Pantetheine 4-phosphate -> Dephospho-CoA + Diphosphate  (cytoplasm)
   Genes: 1087443.3.4178_15.peg
   MetaNetX MNXR4514

3. Dephospho Coenzyme A Kinase (DPCOAK), EC 2.7.1.24
   ATP + Dephospho-CoA -> ADP + Coenzyme A + proton  (cytoplasm)
   Genes: 1087443.3.1788_12.peg
   Rhea 18248; KEGG R00130; MetaNetX MNXR97762

4. 2 dehydropantoate formaldehyde lyase 3 methyl 2 oxobutanoate forming (2DHPL)
   2-Dehydropantoate <-> 3-methyl-2-oxobutanoate + formaldehyde  (cytoplasm)
   Genes: KPNIH4_RS04790
   MetaNetX MNXR7147

5. 3-methyl-2-oxobutanoate hydroxymethyltransferase (MOHMT), EC 2.1.2.11
   3-methyl-2-oxobutanoate + Water + 5,10-Methylenetetrahydrofolate -> 2-Dehydropantoate + 5,6,7,8-Tetrahydrofolate  (cytoplasm)
   Genes: 1087443.3.3426.peg
   MetaNetX MNXR3626

6. 2-dehydropantoate 2-reductase (DPR), EC 1.1.1.169
   2-Dehydropantoate + proton + Nicotinamide adenine dinucleotide phosphate - reduced -> Nicotinamide adenine dinucleotide phosphate + (R)-Pantoate  (cytoplasm)
   Genes: 1087443.3.1099.peg or 1087443.3.697.peg

7. pantothenate synthase (PANTS), EC 6.3.2.1
   beta-alanine + ATP + (R)-Pantoate -> AMP + proton + (R)-Pantothenate + Diphosphate  (cytoplasm)
   Genes: 1087443.3.3425.peg
   MetaNetX MNXR4088

8. Pantothenate Kinase (PNTK), EC 2.7.1.33
   ATP + (R)-Pantothenate -> D-4-Phosphopantothenate + ADP + proton  (cytoplasm)
   Genes: 1087443.3.5480_7.peg
   Rhea 16376; KEGG R03018; MetaNetX MNXR103050

9. Phosphopantothenate-Cysteine Ligase (PPNCL3), EC 6.3.2.-, 6.3.2.5
   D-4-Phosphopantothenate + ATP + L-cysteine -> N-((R)-4-Phosphopantothenoyl)-L-cysteine + AMP + proton + Diphosphate  (cytoplasm)
   Genes: KPNIH4_RS07065
   Rhea 25159; KEGG R04230; MetaNetX MNXR103120

10. Phosphopantothenoylcysteine Decarboxylase (PPCDC), EC 4.1.1.36
   N-((R)-4-Phosphopantothenoyl)-L-cysteine + proton -> Carbon dioxide + Pantetheine 4-phosphate  (cytoplasm)
   Genes: 1087443.3.4183.peg
   Rhea 16796; KEGG R03269; MetaNetX MNXR103098

11. (R)-4-Phosphopantothenate:L-Cysteine Ligase Ec:6.3.2.5 (r0671)
   D-4-Phosphopantothenate + CTP + L-cysteine -> N-((R)-4-Phosphopantothenoyl)-L-cysteine + CMP + proton + Diphosphate  (cytoplasm)
   Genes: 1087443.3.4183.peg
   MetaNetX MNXR4400

12. acyl-carrier protein synthase (ACPS1), EC 2.7.8.7
   apoprotein + Coenzyme A -> acyl carrier protein + proton + adenosine 3,5-bismonophosphate(4-)  (cytoplasm)
   Genes: KPNIH4_RS09760
   MetaNetX MNXR81542

13. [acyl-carrier-protein] phosphodiesterase (ACPpds), EC 3.1.4.14
   acyl carrier protein + Water -> apoprotein + proton + Pantetheine 4-phosphate  (cytoplasm)
   Genes: KPNIH4_RS24075
   MetaNetX MNXR81549